Path2Models BMID000000142724: Streptomycin biosynthesis
Organism: Riemerella anatipestifer (strain ATCC 11845 / DSM 15868 / JCM 9532 / NCTC 11014)
5 reactions and 7 genes.
The model assigns no subsystems; reactions are grouped by the KEGG pathway of their KEGG reaction, so a group may be only a fragment of its pathway. Arrows are two-way because the pipeline did not curate directions.

- H(+) + beta-D-glucose 6-phosphate(2-) + ADP ⇌ ATP + D-glucopyranose in the intracellular. ATP:D-glucose 6-phosphotransferase (EC 2.7.1.1, 2.7.1.2), encoded by RA0C_1623 or RA0C_1843.
- H(+) + dTDP-4-dehydro-6-deoxy-L-mannose(2-) + NADPH ⇌ NADP(+) + dTDP-6-deoxy-beta-L-mannose in the intracellular. dTDP-6-deoxy-L-talose:NADP+ 4-oxidoreductase (EC 1.1.1.133, 1.1.1.134), encoded by RA0C_1323.
- dTDP-4-dehydro-6-deoxy-L-mannose(2-) ⇌ dTDP-4-dehydro-6-deoxy-alpha-D-glucose in the intracellular. dTDP-4-dehydro-6-deoxy-D-glucose 3,5-epimerase (EC 5.1.3.13), encoded by RA0C_0974.
- H2O + dTDP-4-dehydro-6-deoxy-alpha-D-glucose ⇌ dTDP-alpha-D-glucose in the intracellular. dTDPglucose 4,6-hydro-lyase (EC 4.2.1.46), encoded by RA0C_0973.
- H(+) + diphosphate(3-) + dTDP-alpha-D-glucose ⇌ H(+) + dTTP(3-) + alpha-D-glucose 1-phosphate(2-) in the intracellular. dTTP:alpha-D-glucose-1-phosphate thymidylyltransferase (EC 2.7.7.24, 2.7.7.33), encoded by RA0C_0972 or RA0C_1728.